Fructose and mannose metabolism in Helicobacter pylori (strain Sat464)
Subsystem of Path2Models BMID000000142474, a genome-scale metabolic model of Helicobacter pylori (strain Sat464). It holds 10 reactions and 7 genes.
The model assigns no subsystems; reactions are grouped by the KEGG pathway of their KEGG reaction, so a group may be only a fragment of its pathway. Arrows are two-way because the pipeline did not curate directions.

reaction | equation | compartment | EC | gene rule | PMID
MNXR2184_i: D-fructose-1,6-bisphosphate D-glyceraldehyde-3-phosphate-lyase (glycerone-phosphate-forming) | D-fructofuranose 1,6-bisphosphate(4-) <=> D-glyceraldehyde 3-phosphate + glycerone phosphate | intracellular | 4.1.2.13 | HPSAT_00855 | -
MNXR5115_i: D-glyceraldehyde-3-phosphate aldose-ketose-isomerase | glycerone phosphate <=> D-glyceraldehyde 3-phosphate | intracellular | 5.3.1.1 | HPSAT_00955 | -
MNXR2185_i: D-Fructose 1-phosphate D-glyceraldehyde-3-phosphate-lyase | D-glyceraldehyde + glycerone phosphate <=> D-fructofuranose 1-phosphate(2-) | intracellular | 4.1.2.13 | HPSAT_00855 | -
MNXR2194_i: L-Fuculose-1-phosphate lactaldehyde-lyase | (S)-lactaldehyde + glycerone phosphate <=> L-fuculose 1-phosphate(2-) | intracellular | 4.1.2.17 | HPSAT_00530 | -
MNXR39683_i: D-Fructose-1,6-bisphosphate 1-phosphohydrolase | H2O + D-fructofuranose 1,6-bisphosphate(4-) <=> beta-D-fructofuranose 6-phosphate(2-) + phosphate | intracellular | 3.1.3.11 | HPSAT_07480 | -
MNXR39694_i: ATP:D-fructose-6-phosphate 1-phosphotransferase | H(+) + D-fructofuranose 1,6-bisphosphate(4-) + ADP <=> ATP + beta-D-fructofuranose 6-phosphate(2-) | intracellular | 2.7.1.11 | HPSAT_07480 | -
MNXR39690_i: diphosphate:D-fructose-6-phosphate 1-phosphotransferase | H(+) + D-fructofuranose 1,6-bisphosphate(4-) + phosphate <=> diphosphate(3-) + beta-D-fructofuranose 6-phosphate(2-) | intracellular | 2.7.1.90 | HPSAT_07480 | -
MNXR4351_i: D-mannose 6-phosphate 1,6-phosphomutase | alpha-D-mannose 1-phosphate(2-) <=> D-mannopyranose 6-phosphate(2-) | intracellular | 5.4.2.8 | HPSAT_06165 | -
MNXR2597_i: GDP-L-fucose:NADP+ 4-oxidoreductase (3,5-epimerizing) | H(+) + GDP-4-dehydro-6-deoxy-alpha-D-mannose(2-) + NADPH <=> GDP-beta-L-fucose(2-) + NADP(+) | intracellular | 1.1.1.271 | HPSAT_00220 | -
MNXR2783_i: GDP-mannose 4,6-hydro-lyase (GDP-4-dehydro-6-deoxy-D-mannose-forming) | H2O + GDP-4-dehydro-6-deoxy-alpha-D-mannose(2-) <=> GDP-alpha-D-mannose | intracellular | 4.2.1.47 | HPSAT_00215 | -

Genes: HPSAT_00855, HPSAT_00955, HPSAT_07480, HPSAT_06165, HPSAT_00220, HPSAT_00215, HPSAT_00530